Reactions with no subsystem in Lactobacillus crispatus (part 2 of 2)
Subsystem of Lactobacillus crispatus strain UMNLC2 (Tjmoutinho/Lactobacillus), a genome-scale metabolic model of Lactobacillus crispatus. It holds 251 reactions and 180 genes.

- H+ + dATP + GMP <=> GDP + dADP in the cytosol. guanylate kinase (GMP:dATP), encoded by 47770__SBML_DOTBSBML_DOT__peg_._142.
- NAD + 5beta-Cholestane-3alpha,7alpha,26-triol <=> NADH + H+ + 3alpha,7alpha-Dihydroxy-5beta-cholestan-26-al in the cytosol. rxn03282 (EC 1.1.1.1), encoded by 47770__SBML_DOTBSBML_DOT__peg_._952.
- H2O + Brachiose => 2 D-Glucose in the cytosol. Isomaltose 6-alpha-D-glucanohydrolase (EC 3.2.1.10), encoded by 47770__SBML_DOTBSBML_DOT__peg_._1824.
- => RNA transcription in the cytosol. RNA transcription, encoded by 47770__SBML_DOTBSBML_DOT__peg_._1072 and 47770__SBML_DOTBSBML_DOT__peg_._1469 and 47770__SBML_DOTBSBML_DOT__peg_._1470 and 47770__SBML_DOTBSBML_DOT__peg_._166 and 47770__SBML_DOTBSBML_DOT__peg_._1996 and 47770__SBML_DOTBSBML_DOT__peg_._208 and 47770__SBML_DOTBSBML_DOT__peg_._766 and 47770__SBML_DOTBSBML_DOT__peg_._767 and 47770__SBML_DOTBSBML_DOT__peg_._799.
- CTP + 1,2-didodecanoyl-sn-glycerol 3-phosphate <=> PPi + H+ + CDP-1,2-didodecanoylglycerol in the cytosol. CDP-diacylglycerol synthetase (n-C12:0) (EC 2.7.7.41), encoded by 47770__SBML_DOTBSBML_DOT__peg_._203.
- alpha-D-Hexose 1-phosphate <=> alpha-D-Hexose 6-phosphate in the cytosol. alpha-D-Hexose 1-phosphate 1,6-phosphomutase (EC 5.4.2.2), encoded by 47770__SBML_DOTBSBML_DOT__peg_._1821.
- NAD + Formaldehyde + Mycothiol <=> NADH + H+ + S-Formylmycothiol in the cytosol. formaldehyde:NAD+ oxidoreductase (mycothiol-formylating) (EC 1.2.1.-, 1.2.1.66), encoded by 47770__SBML_DOTBSBML_DOT__peg_._3.
- Acetyl-CoA + Maltose => CoA + Acetyl-maltose in the cytosol. Acetyl-CoA:maltose O-acetyltransferase (EC 2.3.1.79), encoded by 47770__SBML_DOTBSBML_DOT__peg_._968.
- H2O + Ala-Leu => L-Alanine + L-Leucine in the cytosol. aminopeptidase (EC 3.4.13.18), encoded by 47770__SBML_DOTBSBML_DOT__peg_._1424 or 47770__SBML_DOTBSBML_DOT__peg_._131.
- 24 CDPglycerol + Diglucosyl-1,2 diisotetradecanoylglycerol <=> 24 CMP + 24 H+ + Isotetradecanoyllipoteichoic acid (n=24), linked, unsubstituted in the cytosol. isotetradecanoyl-lipoteichoic acid synthesis (n=24), linked, unsubstituted (EC 2.7.8.12), encoded by 47770__SBML_DOTBSBML_DOT__peg_._1002.
- 24 ATP + 24 D-Alanine + Isotetradecanoyllipoteichoic acid (n=24), linked, unsubstituted => 24 PPi + 24 AMP + 48 H+ + Isotetradecanoyllipoteichoic acid (n=24), linked, D-alanine substituted in the cytosol. isotetradecanoyl-lipoteichoic acid synthesis (n=24), unlinked, D-alanine substituted, encoded by 47770__SBML_DOTBSBML_DOT__peg_._1096.
- 24 UDP-glucose + Isotetradecanoyllipoteichoic acid (n=24), linked, unsubstituted <=> 24 UDP + Isotetradecanoyllipoteichoic acid (n=24), linked, glucose substituted in the cytosol. isotetradecanoyl-lipoteichoic acid synthesis (n=24), linked, glucose substituted (EC 2.4.1.52), encoded by 47770__SBML_DOTBSBML_DOT__peg_._998.
- NAD + Secondary alcohol <=> NADH + H+ + Ketone in the cytosol. Secondary_alcohol:NAD+ oxidoreductase (EC 1.1.1.1), encoded by 47770__SBML_DOTBSBML_DOT__peg_._952.
- => Protein biosynthesis in the cytosol. Protein biosynthesis, encoded by (47770__SBML_DOTBSBML_DOT__peg_._545 or 47770__SBML_DOTBSBML_DOT__peg_._786) and 47770__SBML_DOTBSBML_DOT__peg_._1010 and 47770__SBML_DOTBSBML_DOT__peg_._1011 and 47770__SBML_DOTBSBML_DOT__peg_._1012 and 47770__SBML_DOTBSBML_DOT__peg_._1059 and 47770__SBML_DOTBSBML_DOT__peg_._1061 and 47770__SBML_DOTBSBML_DOT__peg_._1063 and 47770__SBML_DOTBSBML_DOT__peg_._1071 and 47770__SBML_DOTBSBML_DOT__peg_._1233 and 47770__SBML_DOTBSBML_DOT__peg_._1274 and 47770__SBML_DOTBSBML_DOT__peg_._129 and 47770__SBML_DOTBSBML_DOT__peg_._130 and 47770__SBML_DOTBSBML_DOT__peg_._1310 and 47770__SBML_DOTBSBML_DOT__peg_._145 and 47770__SBML_DOTBSBML_DOT__peg_._1519 and 47770__SBML_DOTBSBML_DOT__peg_._153 and 47770__SBML_DOTBSBML_DOT__peg_._1535 and 47770__SBML_DOTBSBML_DOT__peg_._1605 and 47770__SBML_DOTBSBML_DOT__peg_._1606 and 47770__SBML_DOTBSBML_DOT__peg_._1676 and 47770__SBML_DOTBSBML_DOT__peg_._176 and 47770__SBML_DOTBSBML_DOT__peg_._179 and 47770__SBML_DOTBSBML_DOT__peg_._198 and 47770__SBML_DOTBSBML_DOT__peg_._1987 and 47770__SBML_DOTBSBML_DOT__peg_._1993 and 47770__SBML_DOTBSBML_DOT__peg_._1994 and 47770__SBML_DOTBSBML_DOT__peg_._2021 and 47770__SBML_DOTBSBML_DOT__peg_._2051 and 47770__SBML_DOTBSBML_DOT__peg_._2078 and 47770__SBML_DOTBSBML_DOT__peg_._2079 and 47770__SBML_DOTBSBML_DOT__peg_._21 and 47770__SBML_DOTBSBML_DOT__peg_._22 and 47770__SBML_DOTBSBML_DOT__peg_._318 and 47770__SBML_DOTBSBML_DOT__peg_._319 and 47770__SBML_DOTBSBML_DOT__peg_._421 and 47770__SBML_DOTBSBML_DOT__peg_._48 and 47770__SBML_DOTBSBML_DOT__peg_._598 and 47770__SBML_DOTBSBML_DOT__peg_._610 and 47770__SBML_DOTBSBML_DOT__peg_._71 and 47770__SBML_DOTBSBML_DOT__peg_._746 and 47770__SBML_DOTBSBML_DOT__peg_._758 and 47770__SBML_DOTBSBML_DOT__peg_._762 and 47770__SBML_DOTBSBML_DOT__peg_._769 and 47770__SBML_DOTBSBML_DOT__peg_._770 and 47770__SBML_DOTBSBML_DOT__peg_._772 and 47770__SBML_DOTBSBML_DOT__peg_._773 and 47770__SBML_DOTBSBML_DOT__peg_._774 and 47770__SBML_DOTBSBML_DOT__peg_._775 and 47770__SBML_DOTBSBML_DOT__peg_._776 and 47770__SBML_DOTBSBML_DOT__peg_._777 and 47770__SBML_DOTBSBML_DOT__peg_._778 and 47770__SBML_DOTBSBML_DOT__peg_._779 and 47770__SBML_DOTBSBML_DOT__peg_._780 and 47770__SBML_DOTBSBML_DOT__peg_._781 and 47770__SBML_DOTBSBML_DOT__peg_._782 and 47770__SBML_DOTBSBML_DOT__peg_._783 and 47770__SBML_DOTBSBML_DOT__peg_._784 and 47770__SBML_DOTBSBML_DOT__peg_._785 and 47770__SBML_DOTBSBML_DOT__peg_._787 and 47770__SBML_DOTBSBML_DOT__peg_._788 and 47770__SBML_DOTBSBML_DOT__peg_._789 and 47770__SBML_DOTBSBML_DOT__peg_._790 and 47770__SBML_DOTBSBML_DOT__peg_._791 and 47770__SBML_DOTBSBML_DOT__peg_._792 and 47770__SBML_DOTBSBML_DOT__peg_._796 and 47770__SBML_DOTBSBML_DOT__peg_._797 and 47770__SBML_DOTBSBML_DOT__peg_._798 and 47770__SBML_DOTBSBML_DOT__peg_._800 and 47770__SBML_DOTBSBML_DOT__peg_._805 and 47770__SBML_DOTBSBML_DOT__peg_._806 and 47770__SBML_DOTBSBML_DOT__peg_._822 and 47770__SBML_DOTBSBML_DOT__peg_._823 and 47770__SBML_DOTBSBML_DOT__peg_._833 and 47770__SBML_DOTBSBML_DOT__peg_._843 and 47770__SBML_DOTBSBML_DOT__peg_._886.
- CTP + 1,2-dihexadec-9-enoyl-sn-glycerol 3-phosphate <=> PPi + H+ + CDP-1,2-dihexadec-9-enoylglycerol in the cytosol. CDP-diacylglycerol synthetase (n-C16:1) (EC 2.7.7.41), encoded by 47770__SBML_DOTBSBML_DOT__peg_._203.
- CTP + 1,2-dianteisopentadecanoyl-sn-glycerol 3-phosphate <=> PPi + H+ + CDP-1,2-dianteisopentadecanoylglycerol in the cytosol. anteisopentadecanoyl-phosphatidate cytidylyltransferase (EC 2.7.7.41), encoded by 47770__SBML_DOTBSBML_DOT__peg_._203.
- 5 H2O + Dextrin => 6 D-Glucose in the cytosol. Maltodextrin glucosidase (dextrin), encoded by 47770__SBML_DOTBSBML_DOT__peg_._1824.
- UDP-glucosamine <=> UDP-galactosamine in the cytosol. UDPglucosamine 4-epimerase (EC 5.1.3.16), encoded by 47770__SBML_DOTBSBML_DOT__peg_._1337.
- H2O + Arbutin-6P <=> D-glucose-6-phosphate + Quinol in the cytosol. Arbutin 6-phosphate glucohydrolase (EC 3.2.1.86), encoded by 47770__SBML_DOTBSBML_DOT__peg_._1650 or 47770__SBML_DOTBSBML_DOT__peg_._1653 or 47770__SBML_DOTBSBML_DOT__peg_._1654 or 47770__SBML_DOTBSBML_DOT__peg_._1659 or 47770__SBML_DOTBSBML_DOT__peg_._331 or 47770__SBML_DOTBSBML_DOT__peg_._541.
- H2O + Salicin-6P => D-glucose-6-phosphate + Saligenin in the cytosol. 6-phospho-beta-glucosidase, encoded by 47770__SBML_DOTBSBML_DOT__peg_._1650 or 47770__SBML_DOTBSBML_DOT__peg_._1653 or 47770__SBML_DOTBSBML_DOT__peg_._1654 or 47770__SBML_DOTBSBML_DOT__peg_._1659 or 47770__SBML_DOTBSBML_DOT__peg_._331 or 47770__SBML_DOTBSBML_DOT__peg_._541.
- Citrate <=> Acetate + Oxaloacetate in the cytosol. citrate oxaloacetate-lyase (forming acetate from the pro-S carboxymethyl group of citrate) (EC 4.1.3.6), encoded by 47770__SBML_DOTBSBML_DOT__peg_._301 or 47770__SBML_DOTBSBML_DOT__peg_._302 or 47770__SBML_DOTBSBML_DOT__peg_._300.
- ATP + Phycite <=> ADP + D-Erythritol 4-phosphate in the cytosol. ATP:erythritol 4-phosphotransferase (EC 2.7.1.27), encoded by 47770__SBML_DOTBSBML_DOT__peg_._1829.
- H2O + 5-Hydroxyisourate => CO2 + H+ + (R)-Allantoin in the cytosol. rxn04132, no gene assigned.
- L-Lactate + Menaquinone 8 => Pyruvate + Menaquinol 8 in the cytosol. L-Lactate dehydrogenase (menaquinone) (EC 1.1.2.3), encoded by 47770__SBML_DOTBSBML_DOT__peg_._2076 or 47770__SBML_DOTBSBML_DOT__peg_._294 or 47770__SBML_DOTBSBML_DOT__peg_._752.
- 24 CDPglycerol + Diglucosyl-1,2 dianteisopentadecanoylglycerol <=> 24 CMP + 24 H+ + Anteisopentadecanoyllipoteichoic acid (n=24), linked, unsubstituted in the cytosol. anteisopentadecanoyl-lipoteichoic acid synthesis (n=24), linked, unsubstituted (EC 2.7.8.12), encoded by 47770__SBML_DOTBSBML_DOT__peg_._1002.
- 24 UDP-glucose + Anteisopentadecanoyllipoteichoic acid (n=24), linked, unsubstituted <=> 24 UDP + Anteisopentadecanoyllipoteichoic acid (n=24), linked, glucose substituted in the cytosol. anteisopentadecanoyl-lipoteichoic acid synthesis (n=24), linked, glucose substituted (EC 2.4.1.52), encoded by 47770__SBML_DOTBSBML_DOT__peg_._998.
- 24 ATP + 24 D-Alanine + Anteisopentadecanoyllipoteichoic acid (n=24), linked, unsubstituted => 24 PPi + 24 AMP + 47 H+ + Anteisopentadecanoyllipoteichoic acid (n=24), linked, D-alanine substituted in the cytosol. anteisopentadecanoyl-lipoteichoic acid synthesis (n=24), unlinked, D-alanine substituted, encoded by 47770__SBML_DOTBSBML_DOT__peg_._1096.
- ATP + Protein histidine <=> ADP + H+ + Protein N-pros-phosphohistidine in the cytosol. ATP:protein-L-histidine N(pi)-phosphotransferase (EC 2.7.13.1), encoded by 47770__SBML_DOTBSBML_DOT__peg_._1826 or 47770__SBML_DOTBSBML_DOT__peg_._556 or 47770__SBML_DOTBSBML_DOT__peg_._88 or 47770__SBML_DOTBSBML_DOT__peg_._955.
- CTP + 1,2-dioctadec-11-enoyl-sn-glycerol 3-phosphate <=> PPi + H+ + CDP-1,2-dioctadec-11-enoylglycerol in the cytosol. CDP-diacylglycerol synthetase (n-C18:1) (EC 2.7.7.41), encoded by 47770__SBML_DOTBSBML_DOT__peg_._203.
- CMP-N-acetylneuraminate + GM2 <=> CMP + H+ + GD2 in the cytosol. rxn06750 (EC 2.4.99.8), encoded by 47770__SBML_DOTBSBML_DOT__peg_._138.
- H+ + Malonate => CO2 + Acetate in the cytosol. malonate carboxy-lyase (biotin-independent/biotin-dependent) (EC 4.1.1.88, 4.1.1.89), encoded by 47770__SBML_DOTBSBML_DOT__peg_._324 and 47770__SBML_DOTBSBML_DOT__peg_._326 and 47770__SBML_DOTBSBML_DOT__peg_._326.
- CTP + 1,2-dihexadecanoyl-sn-glycerol 3-phosphate <=> PPi + H+ + CDP-1,2-dihexadecanoylglycerol in the cytosol. CDP-diacylglycerol synthetase (n-C16:0) (EC 2.7.7.41), encoded by 47770__SBML_DOTBSBML_DOT__peg_._203.
- Isopentenyldiphosphate + pendp => PPi + H+ + all-trans-Hexaprenyl diphosphate in the cytosol. PPTT (EC 2.5.1.-, 2.5.1.33), encoded by 47770__SBML_DOTBSBML_DOT__peg_._616.
- Isopentenyldiphosphate + all-trans-Hexaprenyl diphosphate => PPi + H+ + all-trans-Heptaprenyl diphosphate in the cytosol. trans-hexaprenyltranstransferase (EC 2.5.1.-, 2.5.1.30), encoded by 47770__SBML_DOTBSBML_DOT__peg_._616.
- Isopentenyldiphosphate + all-trans-Heptaprenyl diphosphate => PPi + H+ + Farnesylfarnesylgeraniol in the cytosol. rxn12008 (EC 2.5.1.-), no gene assigned.
- Protein serine <=> [Protein]-D-serine in the cytosol. [Protein]-L-serine epimerase (EC 5.1.1.16), encoded by 47770__SBML_DOTBSBML_DOT__peg_._894.
- ADP + ribose-5-phosphate <=> Phosphate + ADPribose in the cytosol. ADP:D-ribose-5-phosphate adenylyltransferase (EC 2.7.7.35), encoded by 47770__SBML_DOTBSBML_DOT__peg_._996.
- 24 CDPglycerol + Diglucosyl-1,2 diisopentadecanoylglycerol <=> 24 CMP + 24 H+ + Isopentadecanoyllipoteichoic acid (n=24), linked, unsubstituted in the cytosol. isopentadecanoyl-lipoteichoic acid synthesis (n=24), linked, unsubstituted (EC 2.7.8.12), encoded by 47770__SBML_DOTBSBML_DOT__peg_._1002.
- 24 UDP-glucose + Isopentadecanoyllipoteichoic acid (n=24), linked, unsubstituted <=> 24 UDP + Isopentadecanoyllipoteichoic acid (n=24), linked, glucose substituted in the cytosol. isopentadecanoyl-lipoteichoic acid synthesis (n=24), linked, glucose substituted (EC 2.4.1.52), encoded by 47770__SBML_DOTBSBML_DOT__peg_._998.
- 24 ATP + 24 D-Alanine + Isopentadecanoyllipoteichoic acid (n=24), linked, unsubstituted => 24 PPi + 24 AMP + 48 H+ + Isopentadecanoyllipoteichoic acid (n=24), linked, D-alanine substituted in the cytosol. isopentadecanoyl-lipoteichoic acid synthesis (n=24), unlinked, D-alanine substituted, encoded by 47770__SBML_DOTBSBML_DOT__peg_._1096.
- CMP-N-acetylneuraminate + alpha-N-Acetylneuraminyl-2,3-beta-D-galactosyl-R <=> CMP + H+ + alpha-N-Acetylneuraminyl-2,8-alpha-N-acetylneuraminyl-2,3-beta-D- galactosyl-R in the cytosol. CMP-N-acetylneuraminate:alpha-N-acetylneuraminyl-2,3-beta-D-galactoside alpha-2,8-N-acetylneuraminyltransferase (EC 2.4.99.8), encoded by 47770__SBML_DOTBSBML_DOT__peg_._138.
- 3-Lysolecithin <=> 2-Lysolecithin in the cytosol. Lysolecithin 2,3-acylmutase (EC 5.4.1.1), encoded by 47770__SBML_DOTBSBML_DOT__peg_._533.
- CTP + 1,2-diisopentadecanoyl-sn-glycerol 3-phosphate <=> PPi + H+ + CDP-1,2-diisopentadecanoylglycerol in the cytosol. isopentadecanoyl-phosphatidate cytidylyltransferase (EC 2.7.7.41), encoded by 47770__SBML_DOTBSBML_DOT__peg_._203.
- NAD + Dihydrolipoamide <=> NADH + H+ + Lipoamide in the cytosol. Dihydrolipoamide:NAD+ oxidoreductase (EC 1.8.1.4), encoded by 47770__SBML_DOTBSBML_DOT__peg_._226.
- H2O + cellobiose 6-phoshate => D-Glucose + D-glucose-6-phosphate in the cytosol. 6-phospho-beta-D-glucosyl-(1->4)-D-glucose 6-phosphoglucohydrolase (EC 3.2.1.86), encoded by (47770__SBML_DOTBSBML_DOT__peg_._1650 or 47770__SBML_DOTBSBML_DOT__peg_._1653 or 47770__SBML_DOTBSBML_DOT__peg_._1654 or 47770__SBML_DOTBSBML_DOT__peg_._1659 or 47770__SBML_DOTBSBML_DOT__peg_._331 or 47770__SBML_DOTBSBML_DOT__peg_._541) or (47770__SBML_DOTBSBML_DOT__peg_._1650 or 47770__SBML_DOTBSBML_DOT__peg_._1653 or 47770__SBML_DOTBSBML_DOT__peg_._1654 or 47770__SBML_DOTBSBML_DOT__peg_._1659 or 47770__SBML_DOTBSBML_DOT__peg_._331 or 47770__SBML_DOTBSBML_DOT__peg_._541).
- 24 CDPglycerol + Diglucosyl-1,2 dimyristoylglycerol <=> 24 CMP + 24 H+ + Myristoyllipoteichoic acid (n=24), linked, unsubstituted in the cytosol. myristoyl-lipoteichoic acid synthesis (n=24), linked, unsubstituted (EC 2.7.8.12), encoded by 47770__SBML_DOTBSBML_DOT__peg_._1002.
- 24 ATP + 24 D-Alanine + Myristoyllipoteichoic acid (n=24), linked, unsubstituted => 24 PPi + 24 AMP + 50 H+ + Myristoyllipoteichoic acid (n=24), linked, D-alanine substituted in the cytosol. myristoyl-lipoteichoic acid synthesis (n=24), unlinked, D-alanine substituted, encoded by 47770__SBML_DOTBSBML_DOT__peg_._1096.
- 24 UDP-glucose + Myristoyllipoteichoic acid (n=24), linked, unsubstituted <=> 24 UDP + Myristoyllipoteichoic acid (n=24), linked, glucose substituted in the cytosol. myristoyl-lipoteichoic acid synthesis (n=24), linked, glucose substituted (EC 2.4.1.52), encoded by 47770__SBML_DOTBSBML_DOT__peg_._998.
- ATP + NH3 + Undecaprenyl-diphospho-N-acetylmuramoyl--N-acetylglucosamine-L-ala-D-glu-meso-2-6-diaminopimeloyl-D-ala-D-ala => ADP + Phosphate + H+ + Undecaprenyl-diphospho-N-acetylmuramoyl-(N-acetylglucosamine)-L-alanyl-D-glutaminyl-meso-2,6-diaminopimeloyl-D-alanyl-D-alanine in the cytosol. Undecaprenyl-diphospho-N-acetylmuramoyl-(N-acetylglucosamine)- (EC 6.3.1.2), encoded by 47770__SBML_DOTBSBML_DOT__peg_._2044.
- 45 CDPglycerol + N-Acetyl-beta-D-mannosaminyl-1,4-N-acetyl-D- glucosaminyldiphosphoundecaprenol <=> 45 CMP + 45 H+ + Prenol-45n teichoic acid in the cytosol. CDP-glycerol:poly(glycerophosphate) glycerophosphotransferase (EC 2.7.8.12), encoded by 47770__SBML_DOTBSBML_DOT__peg_._1002 and 47770__SBML_DOTBSBML_DOT__peg_._1002.
- 45 UDP-glucose + Prenol-45n teichoic acid <=> 45 UDP + Prenol-45n teichoic acid-glucose substituted in the cytosol. Poly(glycerol-phosphate) alpha-glucosyltransferase (EC 2.4.1.52), encoded by 47770__SBML_DOTBSBML_DOT__peg_._998.
- 45 ATP + 45 D-Alanine + Prenol-45n teichoic acid => 45 PPi + 45 AMP + 90 H+ + Prenol-45n teichoic acid-alanine substituted in the cytosol. D-alanine-poly(phosphoribitol) ligase (EC 6.1.1.13), encoded by 47770__SBML_DOTBSBML_DOT__peg_._1096 and 47770__SBML_DOTBSBML_DOT__peg_._1098 and 47770__SBML_DOTBSBML_DOT__peg_._1099.
- AMP + Triphosphate <=> ADP + PPi in the cytosol. adenylate kinase (Inorganic triphosphate), encoded by 47770__SBML_DOTBSBML_DOT__peg_._794.
- H2O + 5-Hydroxyisourate => CO2 + H+ + Allantoin in the cytosol. rxn04133, no gene assigned.
- 24 CDPglycerol + Diglucosyl-1,2 dipalmitoylglycerol <=> 24 CMP + 24 H+ + Palmitoyllipoteichoic acid (n=24), linked, unsubstituted in the cytosol. palmitoyl-lipoteichoic acid synthesis (n=24), linked, unsubstituted (EC 2.7.8.12), encoded by 47770__SBML_DOTBSBML_DOT__peg_._1002.
- 24 UDP-glucose + Palmitoyllipoteichoic acid (n=24), linked, unsubstituted <=> 24 UDP + Palmitoyllipoteichoic acid (n=24), linked, glucose substituted in the cytosol. palmitoyl-lipoteichoic acid synthesis (n=24), linked, glucose substituted (EC 2.4.1.52), encoded by 47770__SBML_DOTBSBML_DOT__peg_._998.
- 24 ATP + 24 D-Alanine + Palmitoyllipoteichoic acid (n=24), linked, unsubstituted => 24 PPi + 24 AMP + 48 H+ + Palmitoyllipoteichoic acid (n=24), linked, D-alanine substituted in the cytosol. palmitoyl-lipoteichoic acid synthesis (n=24), unlinked, D-alanine substituted, encoded by 47770__SBML_DOTBSBML_DOT__peg_._1096.
- H2O2 + trdrd => 2 H2O + trdox in the cytosol. hydrogen peroxide reductase (thioredoxin) (EC 1.11.1.-), encoded by Thioredoxin.
- CTP + 1,2-ditetradecanoyl-sn-glycerol 3-phosphate <=> PPi + H+ + CDP-1,2-ditetradecanoylglycerol in the cytosol. CDP-diacylglycerol synthetase (n-C14:0) (EC 2.7.7.41), encoded by 47770__SBML_DOTBSBML_DOT__peg_._203.
- O2 + 2-Octaprenyl-6-methoxyphenol => H2O + 2-Octaprenyl-6-methoxy-1,4-benzoquinone in the cytosol. 2-octaprenyl-6-methoxyphenol hydroxylase, no gene assigned.
- NAD + H+ + 2 Cob(I)yrinate diamide => NADH + 2 Cob(II)yrinate diamide in the cytosol. cob(II)yrinic acid a,c-diamide reductase, no gene assigned.
- S-Adenosyl-homocysteine + H+ + Acetaldehyde + Cobalt-precorrin 6 => H2O + S-Adenosyl-L-methionine + Cobalt-precorrin 5 in the cytosol. precorrin-5 C1-methyltransferase (EC 2.1.1.-), no gene assigned.
- H+ + ocdca + Glycerophosphoglycerol => H2O + 1-Acyl-sn-glycero-3-phosphoglycerol octadecanoyl in the cytosol. Lysophospholipase L1 (2-acylglycerophosphoglycerol, n-C18:0) (periplasm) (EC 3.1.1.5), no gene assigned.
- H+ + ocdca + 1-Acyl-sn-glycero-3-phosphoglycerol octadecanoyl => H2O + Phosphatidylglycerol dioctadecanoyl in the cytosol. Phospholipase A2 (phosphatidylglycerol, n-C18:0) (periplasm) (EC 3.1.1.4), no gene assigned.
- 2 Phosphatidylglycerol dioctadecanoyl => Glycerol + Stearoylcardiolipin (B. subtilis) in the cytosol. stearoyl-cardiolipin synthase, no gene assigned.
- O2 + 2 2-Octaprenylphenol => 2 2-Octaprenyl-6-hydroxyphenol in the cytosol. 2-octaprenylphenol hydroxylase, no gene assigned.
- CO2 + 2 S-Adenosyl-homocysteine + H+ + Cobalt-precorrin 8 => 2 S-Adenosyl-L-methionine + Cobalt-precorrin 6B in the cytosol. precorrin-6Y C5,15-methyltransferase (decarboxylating) (EC 2.1.1.132), no gene assigned.
- S-Adenosyl-homocysteine + H+ + Menaquinone 7 => S-Adenosyl-L-methionine + 2dmmq7 in the cytosol. S-adenosylmethione:2-demthylmenaquinone methyltransferase (menaquinone 7), no gene assigned.
- NADH + CO2 + PPi + H+ + 2dmmq7 => NAD + 1-4-Dihydroxy-2-naphthoate + all-trans-Heptaprenyl diphosphate in the cytosol. 1,4-dihydroxy-2-naphthoate octaprenyltransferase, no gene assigned.
- H+ + Glycerophosphoethanolamine + ocdca => H2O + 2-Acyl-sn-glycero-3-phosphoethanolamine (n-C18:0) in the cytosol. Lysophospholipase L2 (2-acylglycerophosphoethanolamine, n-C18:0) (EC 3.1.1.5), no gene assigned.
- H+ + ocdca + 2-Acyl-sn-glycero-3-phosphoethanolamine (n-C18:0) => H2O + phosphatidylethanolamine dioctadecanoyl in the cytosol. Phospholipase A1 (phosphatidylethanolamine, n-C18:0) (periplasm) (EC 3.1.1.32), no gene assigned.
- S-Adenosyl-homocysteine + Cobalt-precorrin 3 => S-Adenosyl-L-methionine + 2 H+ + Cobalt-precorrin 2 in the cytosol. Cobalt-precorrin-2 C(20)-methyltransferase (EC 2.1.1.151), no gene assigned.
- H2O + 30 UDP-glucose + 30 UDP-N-acetyl-D-galactosamine => 30 UDP + 30 H+ + 30 UMP + tcam in the cytosol. TECA4S, no gene assigned.
- NADPH + H+ + 11-methyl-trans-dodec-2-enoyl-ACP => NADP + 11-methyl-dodecanoyl-ACP in the cytosol. 11-methyl-trans-dodec-2-enoyl-ACP:NADP+ oxidoreductase (A-specific) (EC 1.3.1.0), no gene assigned.
- Malonyl-acyl-carrierprotein- + 11-methyl-dodecanoyl-ACP => CO2 + ACP + 13-methyl-3-oxo-tetra-decanoyl-ACP in the cytosol. 11-methyl-dodecanoyl-ACP:malonyl-[acyl-carrier-protein] C-acyltransferase (decarboxylating) (EC 2.3.1.0), no gene assigned.
- 8 H2O + 16 NADP + 7 CO2 + 7 ACP + Octadecanoyl-ACP => 16 NADPH + 15 H+ + Acetoacetyl-ACP + 7 Malonyl-acyl-carrierprotein- in the cytosol. Fatty acid biosynthesis (n-C18:0), no gene assigned.
- Malonyl-acyl-carrierprotein- + 10-methyl-dodecanoyl-ACP => CO2 + ACP + 12-methyl-3-oxo-tetra-decanoyl-ACP in the cytosol. 10-methyl-dodecanoyl-ACP:malonyl-[acyl-carrier-protein] C-acyltransferase (decarboxylating) (EC 2.3.1.0), no gene assigned.
- 2-Methylbutyryl-CoA + ACP => CoA + H+ + 2-methylbutyryl-ACP in the cytosol. 2-methylbutanoyl-CoA:[acyl-carrier-protein] transferase (EC 2.3.1.0), no gene assigned.
- Malonyl-acyl-carrierprotein- + 2-methylbutyryl-ACP => CO2 + ACP + 4-methyl-3-oxo-hexanoyl-ACP in the cytosol. 4-methyl-3-oxo-hexanoyl-ACP:malonyl-[acyl-carrier-protein] C-acyltransferase (decarboxylating) (EC 2.3.1.0), no gene assigned.
- Isovaleryl-CoA + ACP => CoA + H+ + isovaleryl-ACP in the cytosol. 3-methylbutanoyl-CoA:[acyl-carrier-protein] transferase (EC 2.3.1.0), no gene assigned.
- Malonyl-acyl-carrierprotein- + isovaleryl-ACP => CO2 + ACP + 5-methyl-3-oxo-hexanoyl-ACP in the cytosol. 3-methylbutanoyl-ACP:malonyl-[acyl-carrier-protein] C-acyltransferase (decarboxylating) (EC 2.3.1.0), no gene assigned.
- NADPH + H+ + 5-methyl-3-oxo-hexanoyl-ACP => NADP + 5-methyl-3-hydroxy-hexanoyl-ACP in the cytosol. 5-methyl-3-oxo-hexanoyl-ACP:NADP+ oxidoreductase (EC 1.1.1.0), no gene assigned.
- 5-methyl-3-hydroxy-hexanoyl-ACP => H2O + 5-methyl-trans-hex-2-enoyl-ACP in the cytosol. 5-methyl-3-hydroxy-hexanoyl-ACP hydro-lyase (EC 4.2.1.0), no gene assigned.
- NADH + H+ + 5-methyl-trans-hex-2-enoyl-ACP => NAD + 5-methyl-hexanoyl-ACP in the cytosol. 5-methyl-trans-hex-2-enoyl-ACP:NAD+ oxidoreductase (A-specific) (EC 1.3.1.0), no gene assigned.
- Malonyl-acyl-carrierprotein- + 5-methyl-hexanoyl-ACP => CO2 + ACP + 7-methyl-3-oxo-octanoyl-ACP in the cytosol. 5-methyl-hexanoyl-ACP:malonyl-[acyl-carrier-protein] C-acyltransferase (decarboxylating) (EC 2.3.1.0), no gene assigned.
- NADPH + H+ + 7-methyl-3-oxo-octanoyl-ACP => NADP + 7-methyl-3-hydroxy-octanoyl-ACP in the cytosol. 7-methyl-3-oxo-octanoyl-ACP:NADP+ oxidoreductase (EC 1.1.1.0), no gene assigned.
- 7-methyl-3-hydroxy-octanoyl-ACP => H2O + 7-methyl-trans-oct-2-enoyl-ACP in the cytosol. 7-methyl-3-hydroxy-octanoyl-ACP hydro-lyase (EC 4.2.1.0), no gene assigned.
- NADH + H+ + 7-methyl-trans-oct-2-enoyl-ACP => NAD + 7-methyl-octanoyl-ACP in the cytosol. 7-methyl-trans-oct-2-enoyl-ACP:NAD+ oxidoreductase (A-specific) (EC 1.3.1.0), no gene assigned.
- Malonyl-acyl-carrierprotein- + 7-methyl-octanoyl-ACP => CO2 + ACP + 9-methyl-3-oxo-decanoyl-ACP in the cytosol. 7-methyl-octanoyl-ACP:malonyl-[acyl-carrier-protein] C-acyltransferase (decarboxylating) (EC 2.3.1.0), no gene assigned.
- NADPH + H+ + 9-methyl-3-oxo-decanoyl-ACP => NADP + 9-methyl-3-hydroxy-decanoyl-ACP in the cytosol. 9-methyl-3-oxo-decanoyl-ACP:NADP+ oxidoreductase (EC 1.1.1.0), no gene assigned.
- 9-methyl-3-hydroxy-decanoyl-ACP => H2O + 9-methyl-trans-dec-2-enoyl-ACP in the cytosol. 9-methyl-3-hydroxy-decanoyl-ACP hydro-lyase (EC 4.2.1.0), no gene assigned.
- NADPH + H+ + 9-methyl-trans-dec-2-enoyl-ACP => NADP + 9-methyl-decanoyl-ACP in the cytosol. 9-methyl-trans-dec-2-enoyl-ACP:NADP+ oxidoreductase (A-specific) (EC 1.3.1.0), no gene assigned.
- Malonyl-acyl-carrierprotein- + 9-methyl-decanoyl-ACP => CO2 + ACP + 11-methyl-3-oxo-dodecanoyl-ACP in the cytosol. 9-methyl-decanoyl-ACP:malonyl-[acyl-carrier-protein] C-acyltransferase (decarboxylating) (EC 2.3.1.0), no gene assigned.
- NADPH + H+ + 11-methyl-3-oxo-dodecanoyl-ACP => NADP + 11-methyl-3-hydroxy-dodecanoyl-ACP in the cytosol. 11-methyl-3-oxo-dodecanoyl-ACP:NADP+ oxidoreductase (EC 1.1.1.0), no gene assigned.
- 11-methyl-3-hydroxy-dodecanoyl-ACP => H2O + 11-methyl-trans-dodec-2-enoyl-ACP in the cytosol. 11-methyl-3-hydroxy-dodecanoyl-ACP hydro-lyase (EC 4.2.1.0), no gene assigned.
- NADPH + H+ + 4-methyl-3-oxo-hexanoyl-ACP => NADP + 4-methyl-3-hydroxy-hexanoyl-ACP in the cytosol. 4-methyl-3-oxo-hexanoyl-ACP:NADP+ oxidoreductase (EC 1.1.1.0), no gene assigned.
- 4-methyl-3-hydroxy-hexanoyl-ACP => H2O + 4-methyl-trans-hex-2-enoyl-ACP in the cytosol. 4-methyl-3-hydroxy-hexanoyl-ACP hydro-lyase (EC 4.2.1.0), no gene assigned.
- NADH + H+ + 4-methyl-trans-hex-2-enoyl-ACP => NAD + 4-methyl-hexanoyl-ACP in the cytosol. 4-methyl-trans-hex-2-enoyl-ACP:NAD+ oxidoreductase (A-specific) (EC 1.3.1.0), no gene assigned.
- Malonyl-acyl-carrierprotein- + 4-methyl-hexanoyl-ACP => CO2 + ACP + 6-methyl-3-oxo-octanoyl-ACP in the cytosol. 4-methyl-hexanoyl-ACP:malonyl-[acyl-carrier-protein] C-acyltransferase (decarboxylating) (EC 2.3.1.0), no gene assigned.
- NADPH + H+ + 6-methyl-3-oxo-octanoyl-ACP => NADP + 6-methyl-3-hydroxy-octanoyl-ACP in the cytosol. 6-methyl-3-oxo-octanoyl-ACP:NADP+ oxidoreductase (EC 1.1.1.0), no gene assigned.
- 6-methyl-3-hydroxy-octanoyl-ACP => H2O + 6-methyl-trans-oct-2-enoyl-ACP in the cytosol. 6-methyl-3-hydroxy-octanoyl-ACP hydro-lyase (EC 4.2.1.0), no gene assigned.
- NADPH + H+ + 6-methyl-trans-oct-2-enoyl-ACP => NADP + 6-methyl-octanoyl-ACP in the cytosol. 6-methyl-trans-oct-2-enoyl-ACP:NADP+ oxidoreductase (A-specific) (EC 1.3.1.0), no gene assigned.
- Malonyl-acyl-carrierprotein- + 6-methyl-octanoyl-ACP => CO2 + ACP + 8-methyl-3-oxo-decanoyl-ACP in the cytosol. 6-methyl-octanoyl-ACP:malonyl-[acyl-carrier-protein] C-acyltransferase (decarboxylating) (EC 2.3.1.0), no gene assigned.
- NADPH + H+ + 8-methyl-3-oxo-decanoyl-ACP => NADP + 8-methyl-3-hydroxy-decanoyl-ACP in the cytosol. 8-methyl-3-oxo-decanoyl-ACP:NADP+ oxidoreductase (EC 1.1.1.0), no gene assigned.
- 8-methyl-3-hydroxy-decanoyl-ACP => H2O + 8-methyl-trans-dec-2-enoyl-ACP in the cytosol. 8-methyl-3-hydroxy-decanoyl-ACP hydro-lyase (EC 4.2.1.0), no gene assigned.
- NADPH + H+ + 8-methyl-trans-dec-2-enoyl-ACP => NADP + 8-methyl-decanoyl-ACP in the cytosol. 8-methyl-trans-dec-2-enoyl-ACP:NADP+ oxidoreductase (A-specific) (EC 1.3.1.0), no gene assigned.
- Malonyl-acyl-carrierprotein- + 8-methyl-decanoyl-ACP => CO2 + ACP + 10-methyl-3-oxo-dodecanoyl-ACP in the cytosol. 8-methyl-decanoyl-ACP:malonyl-[acyl-carrier-protein] C-acyltransferase (decarboxylating) (EC 2.3.1.0), no gene assigned.
- NADPH + H+ + 10-methyl-3-oxo-dodecanoyl-ACP => NADP + 10-methyl-3-hydroxy-dodecanoyl-ACP in the cytosol. 10-methyl-3-oxo-dodecanoyl-ACP:NADP+ oxidoreductase (EC 1.1.1.0), no gene assigned.
- 10-methyl-3-hydroxy-dodecanoyl-ACP => H2O + 10-methyl-trans-dodec-2-enoyl-ACP in the cytosol. 10-methyl-3-hydroxy-dodecanoyl-ACP hydro-lyase (EC 4.2.1.0), no gene assigned.
- NADH + H+ + 10-methyl-trans-dodec-2-enoyl-ACP => NAD + 10-methyl-dodecanoyl-ACP in the cytosol. 10-methyl-trans-dodec-2-enoyl-ACP:NAD+ oxidoreductase (A-specific) (EC 1.3.1.0), no gene assigned.
- NADPH + H+ + 12-methyl-3-oxo-tetra-decanoyl-ACP => NADP + 12-methyl-3-hydroxy-tetra-decanoyl-ACP in the cytosol. 12-methyl-3-oxo-tetra-decanoyl-ACP:NADP+ oxidoreductase (EC 1.1.1.0), no gene assigned.
- 12-methyl-3-hydroxy-tetra-decanoyl-ACP => H2O + 12-methyl-trans-tetra-dec-2-enoyl-ACP in the cytosol. 12-methyl-3-hydroxy-tetra-decanoyl-ACP hydro-lyase (EC 4.2.1.0), no gene assigned.
- NADH + H+ + 12-methyl-trans-tetra-dec-2-enoyl-ACP => NAD + 12-methyl-tetra-decanoyl-ACP in the cytosol. 12-methyl-trans-tetra-dec-2-enoyl-ACP:NAD+ oxidoreductase (A-specific) (EC 1.3.1.0), no gene assigned.
- Malonyl-acyl-carrierprotein- + 12-methyl-tetra-decanoyl-ACP => CO2 + ACP + 14-methyl-3-oxo-hexa-decanoyl-ACP in the cytosol. 12-methyl-tetra-decanoyl-ACP:malonyl-[acyl-carrier-protein] C-acyltransferase (decarboxylating) (EC 2.3.1.0), no gene assigned.
- NADPH + H+ + 14-methyl-3-oxo-hexa-decanoyl-ACP => NADP + 14-methyl-3-hydroxy-hexa-decanoyl-ACP in the cytosol. 14-methyl-3-oxo-hexa-decanoyl-ACP:NADP+ oxidoreductase (EC 1.1.1.0), no gene assigned.
- 14-methyl-3-hydroxy-hexa-decanoyl-ACP => H2O + 14-methyl-trans-hexa-dec-2-enoyl-ACP in the cytosol. 14-methyl-3-hydroxy-hexa-decanoyl-ACP hydro-lyase (EC 4.2.1.0), no gene assigned.
- NADH + H+ + 14-methyl-trans-hexa-dec-2-enoyl-ACP => NAD + 14-methyl-hexa-decanoyl-ACP in the cytosol. 14-methyl-trans-hexa-dec-2-enoyl-ACP:NAD+ oxidoreductase (A-specific) (EC 1.3.1.0), no gene assigned.
- CoA + 2 H+ + 14-methyl-hexa-decanoyl-ACP => fa12coa + ACP in the cytosol. 14-methyl-hexa-decanoyl-ACP:[acyl-carrier-protein] transferase (EC 2.3.1.0), no gene assigned.
- Malonyl-acyl-carrierprotein- + 13-methyl-tetra-decanoyl-ACP => CO2 + ACP + 15-methyl-3-oxo-hexa-decanoyl-ACP in the cytosol. 13-methyl-tetra-decanoyl-ACP:malonyl-[acyl-carrier-protein] C-acyltransferase (decarboxylating) (EC 2.3.1.0), no gene assigned.
- NADPH + H+ + 15-methyl-3-oxo-hexa-decanoyl-ACP => NADP + 15-methyl-3-hydroxy-hexa-decanoyl-ACP in the cytosol. 15-methyl-3-oxo-hexa-decanoyl-ACP:NADP+ oxidoreductase (EC 1.1.1.0), no gene assigned.
- 15-methyl-3-hydroxy-hexa-decanoyl-ACP => H2O + 15-methyl-trans-hexa-dec-2-enoyl-ACP in the cytosol. 15-methyl-3-hydroxy-hexa-decanoyl-ACP hydro-lyase (EC 4.2.1.0), no gene assigned.
- NADH + H+ + 15-methyl-trans-hexa-dec-2-enoyl-ACP => NAD + 15-methyl-hexa-decanoyl-ACP in the cytosol. 15-methyl-trans-hexa-dec-2-enoyl-ACP:NAD+ oxidoreductase (A-specific) (EC 1.3.1.0), no gene assigned.
- CoA + 2 H+ + 15-methyl-hexa-decanoyl-ACP => fa11coa + ACP in the cytosol. 15-methyl-hexa-decanoyl-ACP:[acyl-carrier-protein] transferase (EC 2.3.1.0), no gene assigned.
- NADPH + H+ + 13-methyl-3-oxo-tetra-decanoyl-ACP => NADP + 13-methyl-3-hydroxy-tetra-decanoyl-ACP in the cytosol. 13-methyl-3-oxo-tetra-decanoyl-ACP:NADP+ oxidoreductase (EC 1.1.1.0), no gene assigned.
- 13-methyl-3-hydroxy-tetra-decanoyl-ACP => H2O + 13-methyl-trans-tetra-dec-2-enoyl-ACP in the cytosol. 13-methyl-3-hydroxy-tetra-decanoyl-ACP hydro-lyase (EC 4.2.1.0), no gene assigned.
- NADH + H+ + 13-methyl-trans-tetra-dec-2-enoyl-ACP => NAD + 13-methyl-tetra-decanoyl-ACP in the cytosol. 13-methyl-trans-tetra-dec-2-enoyl-ACP:NAD+ oxidoreductase (A-specific) (EC 1.3.1.0), no gene assigned.